One subsystem of Path2Models BMID000000140416, a genome-scale metabolic model of Methanocorpusculum labreanum (strain ATCC 43576 / DSM 4855 / Z): 2 reactions and 2 genes.
The model assigns no subsystems; reactions are grouped by the KEGG pathway of their KEGG reaction, so a group may be only a fragment of its pathway. Arrows are two-way because the pipeline did not curate directions.

- CoA + 3-oxohexanoyl-CoA ⇌ acetyl-CoA(4-) + butanoyl-CoA in the intracellular. butanoyl-CoA:acetyl-CoA C-butanoyltransferase (EC 2.3.1.155, 2.3.1.16, 2.3.1.9), encoded by MLAB_RS08595 [Mlab_1626].
- H2O + palmitoyl-CoA ⇌ H(+) + palmitate + CoA in the intracellular. Palmitoyl-CoA hydrolase (EC 3.1.2.2, 3.1.2.22), encoded by MLAB_RS00125 [Mlab_0025].

Subsystem: Fatty acid elongation